Organism: Escherichia albertii TW07627
Category: Metabolite Pathway / Metabolic
Propagated by homology from SMP0000958

## Description
The metabolism of starch and sucrose begins with D-fructose interacting with a D-glucose in a reversible reaction through a maltodextrin glucosidase resulting in a water molecule and a sucrose. D-fructose is phosphorylated through an ATP driven fructokinase resulting in the release of an ADP, a hydrogen ion and a Beta-D-fructofuranose 6-phosphate. This compound can also be introduced into the cytoplasm through either a mannose PTS permease or a hexose-6-phosphate:phosphate antiporter. The Beta-D-fructofuranose 6-phosphate is isomerized through a phosphoglucose isomerase resulting in a Beta-D-glucose 6-phosphate. This compound can also be incorporated by glucose PTS permease or a hexose-6-phosphate:phosphate antiporter. The beta-D-glucose 6 phosphate can also be produced by a D-glucose being phosphorylated by an ATP-driven glucokinase resulting in a ADP, a hydrogen ion and a Beta-D-glucose 6 phosphate. The beta-D-glucose can produce alpha-D-glucose-1-phosphate by two methods: 1.-Beta-D-glucose is isomerized into an alpha-D-Glucose 6-phosphate and then interacts in a reversible reaction through a phosphoglucomutase-1 resulting in a alpha-D-glucose-1-phosphate. 2.-Beta-D-glucose interacts with a putative beta-phosphoglucomutase resulting in a Beta-D-glucose 1-phosphate. Beta-D-glucose 1-phosphate can be incorporated into the cytoplasm through a glucose PTS permease. This compound is then isomerized into a Alpha-D-glucose-1-phosphate The beta-D-glucose can cycle back into a D-fructose by first interacting with D-fructose in a reversible reaction through a Polypeptide: predicted glucosyltransferase resulting in the release of a phosphate and a sucrose. The sucrose then interacts in a reversible reaction with a water molecule through a maltodextrin glucosidase resulting in a D-glucose and a D-fructose. Alpha-D-glucose-1-phosphate can produce glycogen in by two different sets of reactions: 1.-Alpha-D-glucose-1-phosphate interacts with a hydrogen ion and an ATP through a glucose-1-phosphate adenylyltransferase resulting in a pyrophosphate and an ADP-glucose. The ADP-glucose then interacts with an amylose through a glycogen synthase resulting in the release of an ADP and an Amylose. The amylose then interacts with 1,4-α-glucan branching enzyme resulting in glycogen 2.- Alpha-D-glucose-1-phosphate interacts with amylose through a maltodextrin phosphorylase resulting in a phosphate and a glycogen. Alpha-D-glucose-1-phosphate can also interacts with UDP-galactose through a galactose-1-phosphate uridylyltransferase resulting in a galactose 1-phosphate and a Uridine diphosphate glucose. The UDP-glucose then interacts with an alpha-D-glucose 6-phosphate through a trehalose-6-phosphate synthase resulting in a uridine 5'-diphosphate, a hydrogen ion and a Trehalose 6- phosphate. The latter compound can also be incorporated into the cytoplasm through a trehalose PTS permease. Trehalose interacts with a water molecule through a trehalose-6-phosphate phosphatase resulting in the release of a phosphate and an alpha,alpha-trehalose.The alpha,alpha-trehalose can also be obtained from glycogen being metabolized through a glycogen debranching enzyme resulting in a the alpha, alpha-trehalose. This compound ca then be hydrated through a cytoplasmic trehalase resulting in the release of an alpha-D-glucose and a beta-d-glucose. Alpha-D-glucose-1-phosphate can be metabolized to produce dTDP-Beta-L-rhamnose. This happens by Alpha-D-glucose-1-phosphate reacting with a dTTP and a hydrogen ion through a dTDP-glucose pyrophosphorylase resulting in the release of a pyrophosphate and a dTDP-alpha-D-glucose. This coumpound in turn reacts with a dTDP-glucose 4,6-dehydratase resulting in the release of a water molecule and a dTDP-4-dehydro-6-deoxy-alpha-D-glucopyranose. The latter compound reacts with a dTDP-4-dehydrorhamnose 3,5-epimerase resulting in the release of a dTDP-4-dehydro-beta-L-rhamnose. This compound in turn gets metabolized by a NADPH dependent dTDP-4-dehydrorhamnose reductase resulting in a release of a NADP and a dTDP-beta-L-rhamnose Glycogen is then metabolized by reacting with a phosphate through a glycogen phosphorylase resulting in a alpha-D-glucose-1-phosphate and a dextrin. The dextrin is then hydrated through a glycogen phosphorylase-limit dextrin α-1,6-glucohydrolase resulting in the release of a debranched limit dextrin and a maltotetraose. This compound can also be incorporated into the cytoplasm through a maltose ABC transporter. The maltotetraose interacts with a phosphate through a maltodextrin phosphorylase releasing a alpha-D-glucose-1-phosphate and a maltotriose. The maltotriose can also be incorporated through a maltose ABC transporter. The maltotriose can then interact with water through a maltodextrin glucosidase resulting in a D-glucose and a D-maltose. D-maltose can also be incorporated through a maltose ABC transporter The D-maltose can then interact with a maltotriose through a amylomaltase resulting in a maltotetraose and a D-glucose. The D-glucose is then phosphorylated through an ATP driven glucokinase resulting in a hydrogen ion, an ADP and a Beta-D-glucose 6-phosphate

Pathway: Starch and Sucrose Metabolism (SMP0448918)